Shewanella_sp._MR-4_SEED_model (yw595/SEED): Reactions with no subsystem (part 1 of 4)
Organism: Shewanella sp.
627 reactions and 279 genes.

1. FACOAL170(ISO) (rxn05252), EC 6.2.1.3
   ATP + CoA + H+ + fa11 -> PPi + AMP + fa11coa  (cytosol)
   Genes: (peg.2271) or (peg.2382) or (peg.2649) or (peg.3759) or (peg.83) or (peg.916)

2. isoheptadecanoyl-1-acylglycerol-3-phosphate O-acyltransferase (rxn10214), EC 2.3.1.51
   fa11coa + 1-isoheptadecanoyl-sn-glycerol 3-phosphate -> CoA + 1,2-diisoheptadecanoyl-sn-glycerol 3-phosphate  (cytosol)
   Genes: (peg.181) or (peg.591)

3. isoheptadecanoyl-Diacylglycerol kinase (rxn10253), EC 2.7.1.107
   ATP + 1,2-Diisoheptadecanoyl-sn-glycerol <-> ADP + 1,2-diisoheptadecanoyl-sn-glycerol 3-phosphate  (cytosol)
   Genes: peg.2285

4. isoheptadecanoyl-phosphatidate cytidylyltransferase (rxn10220), EC 2.7.7.41
   CTP + 1,2-diisoheptadecanoyl-sn-glycerol 3-phosphate <-> PPi + CDP-1,2-diisoheptadecanoylglycerol  (cytosol)
   Genes: peg.2743

5. isoheptadecanoyl-CDPdiacylglycerol:sn-glycerol-3-phosphate 3-phosphatidyltransferase (rxn10259), EC 2.7.8.5
   Glycerol-3-phosphate + CDP-1,2-diisoheptadecanoylglycerol <-> CMP + Diisoheptadecanoylphosphatidylglycerophosphate  (cytosol)
   Genes: peg.1618

6. isoheptadecanoyl-Phosphatidylglycerophosphate phosphohydrolase (rxn10265), EC 3.1.3.27
   H2O + Diisoheptadecanoylphosphatidylglycerophosphate -> Phosphate + H+ + Diisoheptadecanoylphosphatidylglycerol  (cytosol)
   Genes: peg.1144

7. isoheptadecanoyl-cardiolipin synthase (rxn10337)
   2 Diisoheptadecanoylphosphatidylglycerol <-> Glycerol + Isoheptadecanoylcardiolipin (B. subtilis)  (cytosol)
   Genes: peg.1425

8. isohexadecanoyl-cardiolipin synthase (rxn10342)
   2 Diisohexadecanoylphosphatidylglycerol <-> Glycerol + Isohexadecanoylcardiolipin (B. subtilis)  (cytosol)
   Genes: peg.1425

9. isopentadecanoyl-cardiolipin synthase (rxn10340)
   2 Diisopentadecanoylphosphatidylglycerol <-> Glycerol + Isopentadecanoylcardiolipin (B. subtilis)  (cytosol)
   Genes: peg.1425

10. isotetradecanoyl-cardiolipin synthase (rxn10339)
   2 Diisotetradecanoylphosphatidylglycerol <-> Glycerol + Isotetradecanoylcardiolipin (B. subtilis)  (cytosol)
   Genes: peg.1425

11. palmitoyl-cardiolipin synthase (rxn10334)
   2 Phosphatidylglycerol dihexadecanoyl <-> Glycerol + Palmitoylcardiolipin (B. subtilis)  (cytosol)
   Genes: peg.1425

12. Glycerophosphodiester phosphodiesterase (Glycerophosphoglycerol) (rxn08669), EC 3.1.4.46
   H2O + Glycerophosphoglycerol <-> Glycerol-3-phosphate + Glycerol  (cytosol)
   Genes: (peg.3437) or (peg.608)

13. Lysophospholipase L1 (2-acylglycerophosphotidate, n-C16:1) (periplasm) (rxn08800), EC 3.1.1.5
   H2O + 1-hexadec-9-enoyl-sn-glycerol 3-phosphate <-> H+ + Glycerol-3-phosphate + hexadecenoate  (cytosol)
   Genes: peg.4064

14. Lysophospholipase L2 (2-acylglycerophosphotidate, n-C18:1) (rxn08823), EC 3.1.1.5
   H2O + 2-octadec-11-enoyl-sn-glycerol 3-phosphate <-> H+ + Glycerol-3-phosphate + octadecenoate  (cytosol)
   Genes: peg.4064

15. Phosphatidylglycerol synthase (n-C18:0) (rxn09113), EC 2.7.8.5
   Glycerol-3-phosphate + CDP-1,2-dioctadecanoylglycerol <-> CMP + Phosphatidylglycerophosphate dioctadecanoyl  (cytosol)
   Genes: peg.1618

16. phosphatidylglycerol phosphate phosphatase (n-C18:0) (rxn09106), EC 3.1.3.27
   H2O + Phosphatidylglycerophosphate dioctadecanoyl -> Phosphate + H+ + Phosphatidylglycerol dioctadecanoyl  (cytosol)
   Genes: peg.1144

17. Phospholipase A2 (phosphatidylglycerol, n-C18:0) (periplasm) (rxn09163), EC 3.1.1.4
   H2O + Phosphatidylglycerol dioctadecanoyl <-> H+ + ocdca + 1-Acyl-sn-glycero-3-phosphoglycerol octadecanoyl  (cytosol)
   Genes: peg.3198

18. Octadecanoate transport via proton symport (rxn10161)
   H+ [extracellular] + ocdca [extracellular] <-> H+ [cytosol] + ocdca [cytosol]
   Genes: (peg.1452) or (peg.3726)

19. Phospholipase A2 (phosphatidate, n-C18:0) (periplasm) (rxn09149), EC 3.1.1.4
   H2O + 1,2-dioctadecanoyl-sn-glycerol 3-phosphate <-> H+ + ocdca + 1-octadecanoyl-sn-glycerol 3-phosphate  (cytosol)
   Genes: peg.3198

20. fatty-acid--CoA ligase (octadecanoate) (rxn09449), EC 6.2.1.3
   ATP + CoA + H+ + ocdca -> PPi + AMP + strcoa  (cytosol)
   Genes: (peg.2271) or (peg.2382) or (peg.2649) or (peg.3759) or (peg.83) or (peg.916)

21. stearoyl-1-acylglycerol-3-phosphate O-acyltransferase (rxn10213), EC 2.3.1.51
   strcoa + 1-octadecanoyl-sn-glycerol 3-phosphate -> CoA + 1,2-dioctadecanoyl-sn-glycerol 3-phosphate  (cytosol)
   Genes: (peg.181) or (peg.591)

22. CDP-diacylglycerol synthetase (n-C18:0) (rxn08311), EC 2.7.7.41
   CTP + 1,2-dioctadecanoyl-sn-glycerol 3-phosphate <-> PPi + CDP-1,2-dioctadecanoylglycerol  (cytosol)
   Genes: peg.2743

23. Phosphatidylserine syntase (n-C18:0) (rxn09210), EC 2.7.8.8
   L-Serine + CDP-1,2-dioctadecanoylglycerol -> CMP + H+ + phosphatidylserine dioctadecanoyl  (cytosol)
   Genes: (peg.2021) or (peg.3109)

24. Phosphatidylserine decarboxylase (n-C18:0) (rxn09202), EC 4.1.1.65
   2 H+ + phosphatidylserine dioctadecanoyl <-> CO2 + phosphatidylethanolamine dioctadecanoyl  (cytosol)
   Genes: peg.611

25. Phospholipase A1 (phosphatidylethanolamine, n-C18:0) (periplasm) (rxn09135), EC 3.1.1.32
   H2O + phosphatidylethanolamine dioctadecanoyl <-> H+ + ocdca + 2-Acyl-sn-glycero-3-phosphoethanolamine (n-C18:0)  (cytosol)
   Genes: peg.3198

26. Phospholipase A1 (phosphatidate, n-C18:0) (periplasm) (rxn09128), EC 3.1.1.32
   H2O + 1,2-dioctadecanoyl-sn-glycerol 3-phosphate <-> H+ + ocdca + 2-octadecanoyl-sn-glycerol 3-phosphate  (cytosol)
   Genes: peg.3198

27. Phospholipase A1 (phosphatidylglycerol, n-C18:0) (periplasm) (rxn09142), EC 3.1.1.32
   H2O + Phosphatidylglycerol dioctadecanoyl <-> H+ + ocdca + 2-Acyl-sn-glycero-3-phosphoglycerol octadecanoyl  (cytosol)
   Genes: peg.3198

28. Lysophospholipase L2 (2-acylglycerophosphotidate, n-C18:0) (rxn08822), EC 3.1.1.5
   H2O + 2-octadecanoyl-sn-glycerol 3-phosphate <-> H+ + Glycerol-3-phosphate + ocdca  (cytosol)
   Genes: peg.4064

29. glycerol-3-phosphate acyltransferase (C14:0) (rxn08547), EC 2.3.1.15
   Glycerol-3-phosphate + Myristoyl-ACP -> ACP + 1-tetradecanoyl-sn-glycerol 3-phosphate  (cytosol)
   Genes: (peg.2498 and peg.3018) or (peg.3935)

30. 2-methylpropionyl-CoA:[acyl-carrier-protein] transferase (rxn05408), EC 2.3.1.0
   Isobutyryl-CoA + ACP <-> CoA + isobutyryl-ACP  (cytosol)
   Genes: peg.2496

31. 2-methylpropionyl-ACP:malonyl-[acyl-carrier-protein] C-acyltransferase (decarboxylating) (rxn05409), EC 2.3.1.0
   H+ + Malonyl-acyl-carrierprotein- + isobutyryl-ACP -> CO2 + ACP + 4-methyl-3-oxo-pentanoyl-ACP  (cytosol)
   Genes: (peg.1585 and peg.2493) or (peg.2493 and peg.2497) or (peg.2493 and peg.2651)

32. 3-methylbutanoyl-CoA:[acyl-carrier-protein] transferase (rxn05383), EC 2.3.1.0
   Isovaleryl-CoA + ACP <-> CoA + isovaleryl-ACP  (cytosol)
   Genes: peg.2496

33. 3-methylbutanoyl-ACP:malonyl-[acyl-carrier-protein] C-acyltransferase (decarboxylating) (rxn05384), EC 2.3.1.0
   H+ + Malonyl-acyl-carrierprotein- + isovaleryl-ACP -> CO2 + ACP + 5-methyl-3-oxo-hexanoyl-ACP  (cytosol)
   Genes: (peg.1585 and peg.2493) or (peg.2493 and peg.2497) or (peg.2493 and peg.2651)

34. 14-methyl-pentadecanoyl-ACP:[acyl-carrier-protein] transferase (rxn05456), EC 2.3.1.0
   CoA + 14-methyl-pentadecanoyl-ACP <-> fa6coa + ACP  (cytosol)
   Genes: peg.2496

35. isohexadecanoyl-1-acylglycerol-3-phosphate O-acyltransferase (rxn10219), EC 2.3.1.51
   fa6coa + 1-isohexadecanoyl-sn-glycerol 3-phosphate -> CoA + 1,2-diisohexadecanoyl-sn-glycerol 3-phosphate  (cytosol)
   Genes: (peg.181) or (peg.591)

36. isohexadecanoyl-phosphatidate cytidylyltransferase (rxn10225), EC 2.7.7.41
   CTP + 1,2-diisohexadecanoyl-sn-glycerol 3-phosphate <-> PPi + CDP-1,2-diisohexadecanoylglycerol  (cytosol)
   Genes: peg.2743

37. isohexadecanoyl-CDPdiacylglycerol:sn-glycerol-3-phosphate 3-phosphatidyltransferase (rxn10264), EC 2.7.8.5
   Glycerol-3-phosphate + CDP-1,2-diisohexadecanoylglycerol <-> CMP + Diisohexadecanoylphosphatidylglycerophosphate  (cytosol)
   Genes: peg.1618

38. isohexadecanoyl-Phosphatidylglycerophosphate phosphohydrolase (rxn10270), EC 3.1.3.27
   H2O + Diisohexadecanoylphosphatidylglycerophosphate -> Phosphate + H+ + Diisohexadecanoylphosphatidylglycerol  (cytosol)
   Genes: peg.1144

39. isohexadecanoyl-CDPdiacylglycerol-serine O-phosphatidyltransferase (rxn10231), EC 2.7.8.8
   L-Serine + CDP-1,2-diisohexadecanoylglycerol -> CMP + H+ + Diisohexadecanoylphosphatidylserine  (cytosol)
   Genes: (peg.2021) or (peg.3109)

40. isohexadecanoyl-phosphatidylserine decarboxylase (rxn10237), EC 4.1.1.65
   2 H+ + Diisohexadecanoylphosphatidylserine <-> CO2 + Diisohexadecanoylphosphatidylethanolamine  (cytosol)
   Genes: peg.611

41. isohexadecanoyl-Diacylglycerol kinase (rxn10258), EC 2.7.1.107
   ATP + 1,2-Diisohexadecanoyl-sn-glycerol <-> ADP + 1,2-diisohexadecanoyl-sn-glycerol 3-phosphate  (cytosol)
   Genes: peg.2285

42. isohexadecanoyl-glycerol-3-phosphate O-acyltransferase (rxn10210), EC 2.3.1.15
   Glycerol-3-phosphate + fa6coa -> CoA + 1-isohexadecanoyl-sn-glycerol 3-phosphate  (cytosol)
   Genes: (peg.2498 and peg.3018) or (peg.3935)

43. 12-methyl-tridecanoyl-ACP:[acyl-carrier-protein] transferase (rxn05455), EC 2.3.1.0
   CoA + 12-methyl-tridecanoyl-ACP <-> fa1coa + ACP  (cytosol)
   Genes: peg.2496

44. isotetradecanoyl-glycerol-3-phosphate O-acyltransferase (rxn10207), EC 2.3.1.15
   Glycerol-3-phosphate + fa1coa -> CoA + 1-isotetradecanoyl-sn-glycerol 3-phosphate  (cytosol)
   Genes: (peg.2498 and peg.3018) or (peg.3935)

45. isotetradecanoyl-1-acylglycerol-3-phosphate O-acyltransferase (rxn10216), EC 2.3.1.51
   fa1coa + 1-isotetradecanoyl-sn-glycerol 3-phosphate -> CoA + 1,2-diisotetradecanoyl-sn-glycerol 3-phosphate  (cytosol)
   Genes: (peg.181) or (peg.591)

46. isotetradecanoyl-Diacylglycerol kinase (rxn10255), EC 2.7.1.107
   ATP + 1,2-Diisotetradecanoyl-sn-glycerol <-> ADP + 1,2-diisotetradecanoyl-sn-glycerol 3-phosphate  (cytosol)
   Genes: peg.2285

47. isotetradecanoyl-phosphatidate cytidylyltransferase (rxn10222), EC 2.7.7.41
   CTP + 1,2-diisotetradecanoyl-sn-glycerol 3-phosphate <-> PPi + CDP-1,2-diisotetradecanoylglycerol  (cytosol)
   Genes: peg.2743

48. isotetradecanoyl-CDPdiacylglycerol:sn-glycerol-3-phosphate 3-phosphatidyltransferase (rxn10261), EC 2.7.8.5
   Glycerol-3-phosphate + CDP-1,2-diisotetradecanoylglycerol <-> CMP + Diisotetradecanoylphosphatidylglycerophosphate  (cytosol)
   Genes: peg.1618

49. isotetradecanoyl-Phosphatidylglycerophosphate phosphohydrolase (rxn10267), EC 3.1.3.27
   H2O + Diisotetradecanoylphosphatidylglycerophosphate -> Phosphate + H+ + Diisotetradecanoylphosphatidylglycerol  (cytosol)
   Genes: peg.1144

50. isotetradecanoyl-CDPdiacylglycerol-serine O-phosphatidyltransferase (rxn10228), EC 2.7.8.8
   L-Serine + CDP-1,2-diisotetradecanoylglycerol -> CMP + H+ + Diisotetradecanoylphosphatidylserine  (cytosol)
   Genes: (peg.2021) or (peg.3109)

51. isotetradecanoyl-phosphatidylserine decarboxylase (rxn10234), EC 4.1.1.65
   2 H+ + Diisotetradecanoylphosphatidylserine <-> CO2 + Diisotetradecanoylphosphatidylethanolamine  (cytosol)
   Genes: peg.611

52. hexadecanoyl-ACP:[acyl-carrier-protein] transferase (rxn05458), EC 2.3.1.2
   CoA + hexadecanoyl-acp <-> Palmitoyl-CoA + ACP  (cytosol)
   Genes: peg.2496

53. palmitoyl-glycerol-3-phosphate O-acyltransferase (rxn10202), EC 2.3.1.15
   Glycerol-3-phosphate + Palmitoyl-CoA -> CoA + 1-hexadecanoyl-sn-glycerol 3-phosphate  (cytosol)
   Genes: (peg.2498 and peg.3018) or (peg.3935)

54. Phospholipase A2 (phosphatidate, n-C16:0) (periplasm) (rxn09147), EC 3.1.1.4
   H2O + 1,2-dihexadecanoyl-sn-glycerol 3-phosphate <-> H+ + Palmitate + 1-hexadecanoyl-sn-glycerol 3-phosphate  (cytosol)
   Genes: peg.3198

55. Phospholipase A1 (phosphatidylglycerol, n-C16:0) (periplasm) (rxn09140), EC 3.1.1.32
   H2O + Phosphatidylglycerol dihexadecanoyl <-> H+ + Palmitate + 2-Acyl-sn-glycero-3-phosphoglycerol hexadecanoyl  (cytosol)
   Genes: peg.3198

56. Lysophospholipase L1 (2-acylglycerophosphoglycerol, n-C16:0) (periplasm) (rxn08813), EC 3.1.1.5
   H2O + 1-Acyl-sn-glycero-3-phosphoglycerol hexadecanoyl <-> H+ + Palmitate + Glycerophosphoglycerol  (cytosol)
   Genes: peg.4064

57. Phospholipase A2 (phosphatidylglycerol, n-C16:0) (periplasm) (rxn09161), EC 3.1.1.4
   H2O + Phosphatidylglycerol dihexadecanoyl <-> H+ + Palmitate + 1-Acyl-sn-glycero-3-phosphoglycerol hexadecanoyl  (cytosol)
   Genes: peg.3198

58. Phospholipase A2 (phosphatidylethanolamine, n-C16:0) (periplasm) (rxn09154), EC 3.1.1.4
   H2O + phosphatidylethanolamine dihexadecanoyl <-> H+ + Palmitate + 1-Acyl-sn-glycero-3-phosphoethanolamine hexadecanoyl  (cytosol)
   Genes: peg.3198

59. Lysophospholipase L2 (2-acylglycerophosphotidate, n-C16:0) (rxn08820), EC 3.1.1.5
   H2O + 2-hexadecanoyl-sn-glycerol 3-phosphate <-> H+ + Glycerol-3-phosphate + Palmitate  (cytosol)
   Genes: peg.4064

60. Lysophospholipase L2 (2-acylglycerophosphotidate, n-C14:0) (rxn08818), EC 3.1.1.5
   H2O + 2-tetradecanoyl-sn-glycerol 3-phosphate <-> H+ + Glycerol-3-phosphate + Myristic acid  (cytosol)
   Genes: peg.4064

61. isopentadecanoyl-glycerol-3-phosphate O-acyltransferase (rxn10208), EC 2.3.1.15
   Glycerol-3-phosphate + fa3coa -> CoA + 1-isopentadecanoyl-sn-glycerol 3-phosphate  (cytosol)
   Genes: (peg.2498 and peg.3018) or (peg.3935)

62. isopentadecanoyl-1-acylglycerol-3-phosphate O-acyltransferase (rxn10217), EC 2.3.1.51
   fa3coa + 1-isopentadecanoyl-sn-glycerol 3-phosphate -> CoA + 1,2-diisopentadecanoyl-sn-glycerol 3-phosphate  (cytosol)
   Genes: (peg.181) or (peg.591)

63. isopentadecanoyl-phosphatidate cytidylyltransferase (rxn10223), EC 2.7.7.41
   CTP + 1,2-diisopentadecanoyl-sn-glycerol 3-phosphate <-> PPi + CDP-1,2-diisopentadecanoylglycerol  (cytosol)
   Genes: peg.2743

64. isopentadecanoyl-CDPdiacylglycerol:sn-glycerol-3-phosphate 3-phosphatidyltransferase (rxn10262), EC 2.7.8.5
   Glycerol-3-phosphate + CDP-1,2-diisopentadecanoylglycerol <-> CMP + Diisopentadecanoylphosphatidylglycerophosphate  (cytosol)
   Genes: peg.1618

65. isopentadecanoyl-Phosphatidylglycerophosphate phosphohydrolase (rxn10268), EC 3.1.3.27
   H2O + Diisopentadecanoylphosphatidylglycerophosphate -> Phosphate + H+ + Diisopentadecanoylphosphatidylglycerol  (cytosol)
   Genes: peg.1144

66. isopentadecanoyl-CDPdiacylglycerol-serine O-phosphatidyltransferase (rxn10229), EC 2.7.8.8
   L-Serine + CDP-1,2-diisopentadecanoylglycerol -> CMP + H+ + Diisopentadecanoylphosphatidylserine  (cytosol)
   Genes: (peg.2021) or (peg.3109)

67. isopentadecanoyl-phosphatidylserine decarboxylase (rxn10235), EC 4.1.1.65
   2 H+ + Diisopentadecanoylphosphatidylserine <-> CO2 + Diisopentadecanoylphosphatidylethanolamine  (cytosol)
   Genes: peg.611

68. isopentadecanoyl-Diacylglycerol kinase (rxn10256), EC 2.7.1.107
   ATP + 1,2-Diisopentadecanoyl-sn-glycerol <-> ADP + 1,2-diisopentadecanoyl-sn-glycerol 3-phosphate  (cytosol)
   Genes: peg.2285

69. glycerol-3-phosphate dehydrogenase (ubiquinone-8) (rxn08556), EC 1.1.5.3, 1.1.99.5
   Glycerol-3-phosphate + Ubiquinone-8 -> Glycerone-phosphate + Ubiquinol-8  (cytosol)
   Genes: peg.849

70. D-Fructose 1-phosphate D-glyceraldehyde-3-phosphate-lyase (rxn01870), EC 4.1.2.13
   D-fructose-1-phosphate <-> Glycerone-phosphate + D-Glyceraldehyde  (cytosol)
   Genes: peg.808

71. Glycerone phosphate phosphohydrolase (alkaline optimum) (rxn00743), EC 3.1.3.1
   H2O + Glycerone-phosphate -> Phosphate + H+ + Glycerone  (cytosol)
   Genes: (peg.1831) or (peg.3502 and peg.3503) or (peg.713)

72. Phosphatidylglycerol synthase (n-C12:0) (rxn09108), EC 2.7.8.5
   Glycerol-3-phosphate + CDP-1,2-didodecanoylglycerol <-> CMP + Phosphatidylglycerophosphate didodecanoyl  (cytosol)
   Genes: peg.1618

73. phosphatidylglycerol phosphate phosphatase (n-C14:0) (rxn09101), EC 3.1.3.27
   H2O + Phosphatidylglycerophosphate didodecanoyl -> Phosphate + H+ + Phosphatidylglycerol didodecanoyl  (cytosol)
   Genes: peg.1144

74. Phospholipase A1 (phosphatidylglycerol, n-C12:0) (periplasm) (rxn09137), EC 3.1.1.32
   H2O + Phosphatidylglycerol didodecanoyl <-> H+ + ddca + 2-Acyl-sn-glycero-3-phosphoglycerol dodecanoyl  (cytosol)
   Genes: peg.3198

75. Phospholipase A1 (phosphatidylethanolamine, n-C12:0) (periplasm) (rxn09130), EC 3.1.1.32
   H2O + phosphatidylethanolamine didodecanoyl <-> H+ + ddca + 2-Acyl-sn-glycero-3-phosphoethanolamine dodecanoyl  (cytosol)
   Genes: peg.3198

76. Lysophospholipase L1 (2-acylglycerophosphoglycerol, n-C12:0) (periplasm) (rxn08810), EC 3.1.1.5
   H2O + 1-Acyl-sn-glycero-3-phosphoglycerol dodecanoyl <-> H+ + ddca + Glycerophosphoglycerol  (cytosol)
   Genes: peg.4064

77. Lysophospholipase L1 (2-acylglycerophosphoethanolamine, n-C12:0) (periplasm) (rxn08803), EC 3.1.1.5
   H2O + 1-Acyl-sn-glycero-3-phosphoethanolamine dodecanoyl <-> H+ + Glycerophosphoethanolamine + ddca  (cytosol)
   Genes: peg.4064

78. Lysophospholipase L2 (2-acylglycerophosphoethanolamine, n-C16:1) (rxn08842), EC 3.1.1.5
   H2O + 2-Acyl-sn-glycero-3-phosphoethanolamine hexadec-9-enoyl <-> H+ + Glycerophosphoethanolamine + hexadecenoate  (cytosol)
   Genes: peg.4064

79. Lysophospholipase L1 (2-acylglycerophosphoethanolamine, n-C16:1) (periplasm) (rxn08807), EC 3.1.1.5
   H2O + 1-Acyl-sn-glycero-3-phosphoethanolamine hexadec-9-enoyl <-> H+ + Glycerophosphoethanolamine + hexadecenoate  (cytosol)
   Genes: peg.4064

80. Lysophospholipase L1 (2-acylglycerophosphoethanolamine, n-C18:1) (periplasm) (rxn08809), EC 3.1.1.5
   H2O + L-2-Lysophosphatidylethanolamine <-> H+ + Glycerophosphoethanolamine + octadecenoate  (cytosol)
   Genes: peg.4064

81. Lysophospholipase L2 (2-acylglycerophosphoethanolamine, n-C18:1) (rxn08844), EC 3.1.1.5
   H2O + 2-Acyl-sn-glycero-3-phosphoethanolamine octadec-11-enoyl <-> H+ + Glycerophosphoethanolamine + octadecenoate  (cytosol)
   Genes: peg.4064

82. Lysophospholipase L1 (2-acylglycerophosphoethanolamine, n-C14:1) (periplasm) (rxn08805), EC 3.1.1.5
   H2O + 1-Acyl-sn-glycero-3-phosphoethanolamine tetradec-7-enoyl <-> H+ + Glycerophosphoethanolamine + tetradecenoate  (cytosol)
   Genes: peg.4064

83. Lysophospholipase L2 (2-acylglycerophosphoethanolamine, n-C14:1) (rxn08840), EC 3.1.1.5
   H2O + 2-Acyl-sn-glycero-3-phosphoethanolamine tetradec-7-enoyl <-> H+ + Glycerophosphoethanolamine + tetradecenoate  (cytosol)
   Genes: peg.4064

84. Lysophospholipase L1 (2-acylglycerophosphoethanolamine, n-C16:0) (periplasm) (rxn08806), EC 3.1.1.5
   H2O + 1-Acyl-sn-glycero-3-phosphoethanolamine hexadecanoyl <-> H+ + Palmitate + Glycerophosphoethanolamine  (cytosol)
   Genes: peg.4064

85. Lysophospholipase L2 (2-acylglycerophosphoethanolamine, n-C16:0) (rxn08841), EC 3.1.1.5
   H2O + 2-Acyl-sn-glycero-3-phosphoethanolamine (n-C16:0) <-> H+ + Palmitate + Glycerophosphoethanolamine  (cytosol)
   Genes: peg.4064

86. Hexadecanoate transport via proton symport (rxn10162)
   H+ [extracellular] + Palmitate [extracellular] <-> H+ [cytosol] + Palmitate [cytosol]
   Genes: (peg.1452) or (peg.3726)

87. Phospholipase A1 (phosphatidylethanolamine, n-C16:0) (periplasm) (rxn09133), EC 3.1.1.32
   H2O + phosphatidylethanolamine dihexadecanoyl <-> H+ + Palmitate + 2-Acyl-sn-glycero-3-phosphoethanolamine (n-C16:0)  (cytosol)
   Genes: peg.3198

88. Lysophospholipase L1 (2-acylglycerophosphotidate, n-C16:0) (periplasm) (rxn08799), EC 3.1.1.5
   H2O + 1-hexadecanoyl-sn-glycerol 3-phosphate <-> H+ + Glycerol-3-phosphate + Palmitate  (cytosol)
   Genes: peg.4064

89. anteisoheptadecanoyl-glycerol-3-phosphate O-acyltransferase (rxn10206), EC 2.3.1.15
   Glycerol-3-phosphate + fa12coa -> CoA + 1-anteisoheptadecanoyl-sn-glycerol 3-phosphate  (cytosol)
   Genes: (peg.2498 and peg.3018) or (peg.3935)

90. anteisoheptadecanoyl-1-acylglycerol-3-phosphate O-acyltransferase (rxn10215), EC 2.3.1.51
   fa12coa + 1-anteisoheptadecanoyl-sn-glycerol 3-phosphate -> CoA + 1,2-dianteisoheptadecanoyl-sn-glycerol 3-phosphate  (cytosol)
   Genes: (peg.181) or (peg.591)

91. anteisoheptadecanoyl-phosphatidate cytidylyltransferase (rxn10221), EC 2.7.7.41
   CTP + 1,2-dianteisoheptadecanoyl-sn-glycerol 3-phosphate <-> PPi + CDP-1,2-dianteisoheptadecanoylglycerol  (cytosol)
   Genes: peg.2743

92. anteisoheptadecanoyl-CDPdiacylglycerol-serine O-phosphatidyltransferase (rxn10227), EC 2.7.8.8
   L-Serine + CDP-1,2-dianteisoheptadecanoylglycerol -> CMP + H+ + Dianteisoheptadecanoylphosphatidylserine  (cytosol)
   Genes: (peg.2021) or (peg.3109)

93. anteisoheptadecanoyl-phosphatidylserine decarboxylase (rxn10233), EC 4.1.1.65
   2 H+ + Dianteisoheptadecanoylphosphatidylserine <-> CO2 + Dianteisoheptadecanoylphosphatidylethanolamine  (cytosol)
   Genes: peg.611

94. Biomass (bio00259)
   34.7965 H2O + 40.1701 ATP + 0.00556904 NAD + 0.00556904 NADP + 0.00556904 CoA + 0.00556904 FAD + 0.00556904 Pyridoxal phosphate + 0.00556904 S-Adenosyl-L-methionine + 0.256013 L-Glutamate + 0.00556904 Mn2+ + 0.595803 Glycine + 0.00556904 Zn2+ + 0.500058 L-Alanine + 0.209101 GTP + 0.333546 L-Lysine + 0.234679 L-Aspartate + 0.00556904 Sulfate + 0.288275 L-Arginine + 0.129877 CTP + 0.256013 L-Glutamine + 0.209702 L-Serine + 0.00556904 Cu2+ + 0.149341 L-Methionine + 0.140267 UTP + 0.00556904 Ca2+ + 0.0551573 L-Tryptophan + 0.180562 L-Phenylalanine + 0.134251 L-Tyrosine + 0.0889802 L-Cysteine + 0.00556904 Cl- + 0.438657 L-Leucine + 0.0235027 dATP + 0.0926226 L-Histidine + 0.215426 L-Proline + 0.234679 L-Asparagine + 0.00556904 Co2+ + 0.411598 L-Valine + 0.246647 L-Threonine + 0.00556904 Calomide + 0.00556904 K+ + 0.00556904 Riboflavin + 0.00556904 Mg_Mg + 0.00556904 Spermidine + 0.282551 L-Isoleucine + 0.0235027 TTP + 0.0290879 Bactoprenyl diphosphate + 0.00556904 Fe2+ + 0.00556904 fe3 + 0.00556904 ACP + 0.00556904 2-Demethylmenaquinone 8 + 0.0290879 core oligosaccharide lipid A + 0.00556904 Menaquinone 8 + 0.010648 phosphatidylethanolamine dioctadecanoyl + 0.010648 Phosphatidylglycerol dioctadecanoyl + 0.0290879 Peptidoglycan polymer (n subunits) + 0.010648 Diisoheptadecanoylphosphatidylethanolamine + 0.010648 Dianteisoheptadecanoylphosphatidylethanolamine + 0.010648 Diisoheptadecanoylphosphatidylglycerol + 0.010648 Dianteisoheptadecanoylphosphatidylglycerol + 0.010648 Stearoylcardiolipin (B. subtilis) + 0.010648 Isoheptadecanoylcardiolipin (B. subtilis) + 0.010648 Anteisoheptadecanoylcardiolipin (B. subtilis) + Protein biosynthesis + DNA replication + RNA transcription -> 40 ADP + 39.9944 Phosphate + 0.602377 PPi + 40 H+ + 0.00556904 Dimethylbenzimidazole + 0.00556904 Cobinamide + Biomass + 0.00556904 apo-ACP + 0.0290879 Peptidoglycan polymer (n-1 subunits)  (cytosol)
   Genes: UNIVERSAL

95. Peptidoglycan subunit synthesis (rxn10199)
   Undecaprenyl-diphospho-N-acetylmuramoyl--N-acetylglucosamine-L-ala-D-glu-meso-2-6-diaminopimeloyl-D-ala-D-ala + Peptidoglycan polymer (n-1 subunits) <-> Bactoprenyl diphosphate + Peptidoglycan polymer (n subunits)  (cytosol)
   Genes: (peg.3848) or (peg.648)

96. anteisoheptadecanoyl-CDPdiacylglycerol:sn-glycerol-3-phosphate 3-phosphatidyltransferase (rxn10260), EC 2.7.8.5
   Glycerol-3-phosphate + CDP-1,2-dianteisoheptadecanoylglycerol <-> CMP + Dianteisoheptadecanoylphosphatidylglycerophosphate  (cytosol)
   Genes: peg.1618

97. anteisoheptadecanoyl-Phosphatidylglycerophosphate phosphohydrolase (rxn10266), EC 3.1.3.27
   H2O + Dianteisoheptadecanoylphosphatidylglycerophosphate -> Phosphate + H+ + Dianteisoheptadecanoylphosphatidylglycerol  (cytosol)
   Genes: peg.1144

98. anteisoheptadecanoyl-cardiolipin synthase (rxn10338)
   2 Dianteisoheptadecanoylphosphatidylglycerol <-> Glycerol + Anteisoheptadecanoylcardiolipin (B. subtilis)  (cytosol)
   Genes: peg.1425

99. anteisopentadecanoyl-cardiolipin synthase (rxn10341)
   2 Dianteisopentadecanoylphosphatidylglycerol <-> Glycerol + Anteisopentadecanoylcardiolipin (B. subtilis)  (cytosol)
   Genes: peg.1425

100. stearoyl-cardiolipin synthase (rxn10336)
   2 Phosphatidylglycerol dioctadecanoyl <-> Glycerol + Stearoylcardiolipin (B. subtilis)  (cytosol)
   Genes: peg.1425

101. myristoyl-cardiolipin synthase (rxn10335)
   2 Phosphatidylglycerol ditetradecanoyl <-> Glycerol + Myristoylcardiolipin (B. subtilis)  (cytosol)
   Genes: peg.1425

102. anteisoheptadecanoyl-Diacylglycerol kinase (rxn10254), EC 2.7.1.107
   ATP + 1,2-Dianteisoheptadecanoyl-sn-glycerol <-> ADP + 1,2-dianteisoheptadecanoyl-sn-glycerol 3-phosphate  (cytosol)
   Genes: peg.2285

103. Lysophospholipase L1 (2-acylglycerophosphotidate, n-C12:0) (periplasm) (rxn08796), EC 3.1.1.5
   H2O + 1-dodecanoyl-sn-glycerol 3-phosphate <-> H+ + Glycerol-3-phosphate + ddca  (cytosol)
   Genes: peg.4064

104. myristoyl-glycerol-3-phosphate O-acyltransferase (rxn10203), EC 2.3.1.15
   Glycerol-3-phosphate + Myristoyl-CoA -> CoA + 1-tetradecanoyl-sn-glycerol 3-phosphate  (cytosol)
   Genes: (peg.2498 and peg.3018) or (peg.3935)

105. Phospholipase A2 (phosphatidate, n-C14:0) (periplasm) (rxn09145), EC 3.1.1.4
   H2O + 1,2-ditetradecanoyl-sn-glycerol 3-phosphate <-> H+ + Myristic acid + 1-tetradecanoyl-sn-glycerol 3-phosphate  (cytosol)
   Genes: peg.3198

106. Phospholipase A2 (phosphatidylglycerol, n-C14:0) (periplasm) (rxn09159), EC 3.1.1.4
   H2O + Phosphatidylglycerol ditetradecanoyl <-> H+ + Myristic acid + 1-Acyl-sn-glycero-3-phosphoglycerol tetradecanoyl  (cytosol)
   Genes: peg.3198

107. fatty-acid--CoA ligase (tetradecanoate) (rxn05736), EC 6.2.1.3
   ATP + CoA + H+ + Myristic acid -> PPi + AMP + Myristoyl-CoA  (cytosol)
   Genes: (peg.2271) or (peg.2382) or (peg.2649) or (peg.3759) or (peg.83) or (peg.916)

108. myristoyl-1-acylglycerol-3-phosphate O-acyltransferase (rxn10212), EC 2.3.1.51
   Myristoyl-CoA + 1-tetradecanoyl-sn-glycerol 3-phosphate -> CoA + 1,2-ditetradecanoyl-sn-glycerol 3-phosphate  (cytosol)
   Genes: (peg.181) or (peg.591)

109. CDP-diacylglycerol synthetase (n-C14:0) (rxn08307), EC 2.7.7.41
   CTP + 1,2-ditetradecanoyl-sn-glycerol 3-phosphate <-> PPi + CDP-1,2-ditetradecanoylglycerol  (cytosol)
   Genes: peg.2743

110. Phosphatidylserine syntase (n-C14:0) (rxn09206), EC 2.7.8.8
   L-Serine + CDP-1,2-ditetradecanoylglycerol -> CMP + H+ + phosphatidylserine ditetradecanoyl  (cytosol)
   Genes: (peg.2021) or (peg.3109)

111. Phosphatidylserine decarboxylase (n-C14:0) (rxn09198), EC 4.1.1.65
   2 H+ + phosphatidylserine ditetradecanoyl <-> CO2 + phosphatidylethanolamine ditetradecanoyl  (cytosol)
   Genes: peg.611

112. Phospholipase A2 (phosphatidylethanolamine, n-C14:0) (periplasm) (rxn09152), EC 3.1.1.4
   H2O + phosphatidylethanolamine ditetradecanoyl <-> H+ + Myristic acid + 1-Acyl-sn-glycero-3-phosphoethanolamine tetradecanoyl  (cytosol)
   Genes: peg.3198

113. Lysophospholipase L1 (2-acylglycerophosphoglycerol, n-C14:0) (periplasm) (rxn08811), EC 3.1.1.5
   H2O + 1-Acyl-sn-glycero-3-phosphoglycerol tetradecanoyl <-> H+ + Glycerophosphoglycerol + Myristic acid  (cytosol)
   Genes: peg.4064

114. Lysophospholipase L2 (2-acylglycerophosphoglycerol, n-C18:1) (rxn08851), EC 3.1.1.5
   H2O + 2-Acyl-sn-glycero-3-phosphoglycerol octadec-11-enoyl <-> H+ + Glycerophosphoglycerol + octadecenoate  (cytosol)
   Genes: peg.4064

115. Lysophospholipase L1 (2-acylglycerophosphoglycerol, n-C16:1) (periplasm) (rxn08814), EC 3.1.1.5
   H2O + 1-Acyl-sn-glycero-3-phosphoglycerol hexadec-9-enoyl <-> H+ + Glycerophosphoglycerol + hexadecenoate  (cytosol)
   Genes: peg.4064

116. Lysophospholipase L1 (2-acylglycerophosphoglycerol, n-C18:1) (periplasm) (rxn08816), EC 3.1.1.5
   H2O + 1-Acyl-sn-glycero-3-phosphoglycerol octadec-11-enoyl <-> H+ + Glycerophosphoglycerol + octadecenoate  (cytosol)
   Genes: peg.4064

117. Lysophospholipase L2 (2-acylglycerophosphoglycerol, n-C12:0) (rxn08845), EC 3.1.1.5
   H2O + 2-Acyl-sn-glycero-3-phosphoglycerol dodecanoyl <-> H+ + ddca + Glycerophosphoglycerol  (cytosol)
   Genes: peg.4064

118. Phospholipase A2 (phosphatidylethanolamine, n-C12:0) (periplasm) (rxn09151), EC 3.1.1.4
   H2O + phosphatidylethanolamine didodecanoyl <-> H+ + ddca + 1-Acyl-sn-glycero-3-phosphoethanolamine dodecanoyl  (cytosol)
   Genes: peg.3198

119. Phospholipase A1 (phosphatidate, n-C12:0) (periplasm) (rxn09123), EC 3.1.1.32
   H2O + 1,2-didodecanoyl-sn-glycerol 3-phosphate <-> H+ + ddca + 2-dodecanoyl-sn-glycerol 3-phosphate  (cytosol)
   Genes: peg.3198

120. Lysophospholipase L2 (2-acylglycerophosphotidate, n-C12:0) (rxn08817), EC 3.1.1.5
   H2O + 2-dodecanoyl-sn-glycerol 3-phosphate <-> H+ + Glycerol-3-phosphate + ddca  (cytosol)
   Genes: peg.4064

121. glycerol-3-phosphate acyltransferase (C16:0) (rxn08549), EC 2.3.1.15
   Glycerol-3-phosphate + Palmitoyl-ACP -> ACP + 1-hexadecanoyl-sn-glycerol 3-phosphate  (cytosol)
   Genes: (peg.2498 and peg.3018) or (peg.3935)

122. 13-methyl-tetra-decanoyl-ACP:[acyl-carrier-protein] transferase (rxn05453), EC 2.3.1.0
   CoA + 13-methyl-tetra-decanoyl-ACP <-> fa3coa + ACP  (cytosol)
   Genes: peg.2496

123. 12-methyl-tetra-decanoyl-ACP:[acyl-carrier-protein] transferase (rxn05451), EC 2.3.1.0
   CoA + 12-methyl-tetra-decanoyl-ACP <-> fa4coa + ACP  (cytosol)
   Genes: peg.2496

124. anteisopentadecanoyl-glycerol-3-phosphate O-acyltransferase (rxn10209), EC 2.3.1.15
   Glycerol-3-phosphate + fa4coa -> CoA + 1-anteisopentadecanoyl-sn-glycerol 3-phosphate  (cytosol)
   Genes: (peg.2498 and peg.3018) or (peg.3935)

125. anteisopentadecanoyl-1-acylglycerol-3-phosphate O-acyltransferase (rxn10218), EC 2.3.1.51
   fa4coa + 1-anteisopentadecanoyl-sn-glycerol 3-phosphate -> CoA + 1,2-dianteisopentadecanoyl-sn-glycerol 3-phosphate  (cytosol)
   Genes: (peg.181) or (peg.591)

126. anteisopentadecanoyl-Diacylglycerol kinase (rxn10257), EC 2.7.1.107
   ATP + 1,2-Dianteisopentadecanoyl-sn-glycerol <-> ADP + 1,2-dianteisopentadecanoyl-sn-glycerol 3-phosphate  (cytosol)
   Genes: peg.2285

127. anteisopentadecanoyl-phosphatidate cytidylyltransferase (rxn10224), EC 2.7.7.41
   CTP + 1,2-dianteisopentadecanoyl-sn-glycerol 3-phosphate <-> PPi + CDP-1,2-dianteisopentadecanoylglycerol  (cytosol)
   Genes: peg.2743

128. anteisopentadecanoyl-CDPdiacylglycerol-serine O-phosphatidyltransferase (rxn10230), EC 2.7.8.8
   L-Serine + CDP-1,2-dianteisopentadecanoylglycerol -> CMP + H+ + Dianteisopentadecanoylphosphatidylserine  (cytosol)
   Genes: (peg.2021) or (peg.3109)

129. anteisopentadecanoyl-phosphatidylserine decarboxylase (rxn10236), EC 4.1.1.65
   2 H+ + Dianteisopentadecanoylphosphatidylserine <-> CO2 + Dianteisopentadecanoylphosphatidylethanolamine  (cytosol)
   Genes: peg.611

130. anteisopentadecanoyl-CDPdiacylglycerol:sn-glycerol-3-phosphate 3-phosphatidyltransferase (rxn10263), EC 2.7.8.5
   Glycerol-3-phosphate + CDP-1,2-dianteisopentadecanoylglycerol <-> CMP + Dianteisopentadecanoylphosphatidylglycerophosphate  (cytosol)
   Genes: peg.1618

131. anteisopentadecanoyl-Phosphatidylglycerophosphate phosphohydrolase (rxn10269), EC 3.1.3.27
   H2O + Dianteisopentadecanoylphosphatidylglycerophosphate -> Phosphate + H+ + Dianteisopentadecanoylphosphatidylglycerol  (cytosol)
   Genes: peg.1144

132. 2-methylbutanoyl-CoA:[acyl-carrier-protein] transferase (rxn05358), EC 2.3.1.0
   2-Methylbutyryl-CoA + ACP <-> CoA + 2-methylbutyryl-ACP  (cytosol)
   Genes: peg.2496

133. 4-methyl-3-oxo-hexanoyl-ACP:malonyl-[acyl-carrier-protein] C-acyltransferase (decarboxylating) (rxn05359), EC 2.3.1.0
   H+ + Malonyl-acyl-carrierprotein- + 2-methylbutyryl-ACP -> CO2 + ACP + 4-methyl-3-oxo-hexanoyl-ACP  (cytosol)
   Genes: (peg.1585 and peg.2493) or (peg.2493 and peg.2497) or (peg.2493 and peg.2651)

134. tetradecanoyl-ACP:[acyl-carrier-protein] transferase (rxn05457), EC 2.3.1.1
   CoA + Myristoyl-ACP <-> Myristoyl-CoA + ACP  (cytosol)
   Genes: peg.2496

135. 14-methyl-hexa-decanoyl-ACP:[acyl-carrier-protein] transferase (rxn05452), EC 2.3.1.0
   CoA + 14-methyl-hexa-decanoyl-ACP <-> fa12coa + ACP  (cytosol)
   Genes: peg.2496

136. 15-methyl-hexa-decanoyl-ACP:[acyl-carrier-protein] transferase (rxn05454), EC 2.3.1.0
   CoA + 15-methyl-hexa-decanoyl-ACP <-> fa11coa + ACP  (cytosol)
   Genes: peg.2496

137. isoheptadecanoyl-glycerol-3-phosphate O-acyltransferase (rxn10205), EC 2.3.1.15
   Glycerol-3-phosphate + fa11coa -> CoA + 1-isoheptadecanoyl-sn-glycerol 3-phosphate  (cytosol)
   Genes: (peg.2498 and peg.3018) or (peg.3935)

138. stearyl-ACP:[acyl-carrier-protein] transferase (rxn05459), EC 2.3.1.3
   CoA + Octodecanoyl-ACP <-> strcoa + ACP  (cytosol)
   Genes: peg.2496

139. stearoyl-glycerol-3-phosphate O-acyltransferase (rxn10204), EC 2.3.1.15
   Glycerol-3-phosphate + strcoa -> CoA + 1-octadecanoyl-sn-glycerol 3-phosphate  (cytosol)
   Genes: (peg.2498 and peg.3018) or (peg.3935)

140. Lysophospholipase L1 (2-acylglycerophosphotidate, n-C18:0) (periplasm) (rxn08801), EC 3.1.1.5
   H2O + 1-octadecanoyl-sn-glycerol 3-phosphate <-> H+ + Glycerol-3-phosphate + ocdca  (cytosol)
   Genes: peg.4064

141. Phosphatidylglycerol synthase (n-C16:0) (rxn09111), EC 2.7.8.5
   Glycerol-3-phosphate + CDP-1,2-dihexadecanoylglycerol <-> CMP + Phosphatidylglycerophosphate dihexadecanoyl  (cytosol)
   Genes: peg.1618

142. phosphatidylglycerol phosphate phosphatase (n-C16:0) (rxn09104), EC 3.1.3.27
   H2O + Phosphatidylglycerophosphate dihexadecanoyl -> Phosphate + H+ + Phosphatidylglycerol dihexadecanoyl  (cytosol)
   Genes: peg.1144